459 (emmaatlls/git_repository_emma): TCA cycle
Organism: an organism or community that the file does not name
4 reactions and 6 genes.
The model file names no subsystems; reactions are grouped by the subsystem or pathway that their identifiers have in BiGG, VMH, KEGG or MetaCyc, so a group may be only a fragment of its pathway.

reaction | equation | compartment | EC | gene rule | PMID
FRD5 | Fumarate + Menaquinol 6 -> Menaquinone 6 + Succinate | cytosol | 1.3.99.1 | - | -
Pyruvate carboxylase | ATP + Bicarbonate + Pyruvate -> ADP + H+ + Oxaloacetate + Phosphate | cytosol | 6.4.1.1 | FOINLA_02497 or FOINLA_05773 | -
Pyruvate dehydrogenase (dihydrolipoamide dehydrogenase) reversible | Dihydrolipoamide + Nicotinamide adenine dinucleotide -> H+ + Lipoamide + Nicotinamide adenine dinucleotide - reduced | cytosol | 1.8.1.4 | FOINLA_02323 or FOINLA_04148 or FOINLA_06450 | -
Oxoglutarate dehydrogenase (lipoamide) | 2-Oxoglutarate + H+ + Lipoamide <-> CO2 + S Succinyldihydrolipoamide | cytosol | 1.2.4.2 | FOINLA_02330 | -